# Metabolic pathways - Exiguobacterium sp. AT1b (part 6 of 6)
KEGG pathway eat01100
Organism: Exiguobacterium sp. AT1b (Prokaryotes > Bacteria > Bacilli > Exiguobacterium)
Projected from a reference pathway through KEGG orthologs, so not all of it need apply to this organism.

## Further reactions
  3,4-Dihydroxymandelaldehyde <=> L-Adrenaline. L-Adrenaline + H2O + Oxygen <=> 3,4-Dihydroxymandelaldehyde + Methylamine + Hydrogen peroxide (R02919, EC 1.4.3.4). Catalysed by monoamine oxidase: EAT1b_2144.
  L-Metanephrine <=> 3-Methoxy-4-hydroxyphenylglycolaldehyde. L-Metanephrine + H2O + Oxygen <=> 3-Methoxy-4-hydroxyphenylglycolaldehyde + Hydrogen peroxide + Methylamine (R04894, EC 1.4.3.4). Catalysed by monoamine oxidase: EAT1b_2144.
  3,4-Dihydroxymandelaldehyde <=> 3,4-Dihydroxyphenylethyleneglycol. 3,4-Dihydroxyphenylethyleneglycol + NAD+ <=> 3,4-Dihydroxymandelaldehyde + NADH + H+ (R04880, EC 1.1.1.1). Catalysed by acetaldehyde dehydrogenase / alcohol dehydrogenase: EAT1b_0155; alcohol dehydrogenase, propanol-preferring: EAT1b_1799.
  L-Normetanephrine <=> 3-Methoxy-4-hydroxyphenylglycolaldehyde. L-Normetanephrine + H2O + Oxygen <=> 3-Methoxy-4-hydroxyphenylglycolaldehyde + Ammonia + Hydrogen peroxide (R04893, EC 1.4.3.4). Catalysed by monoamine oxidase: EAT1b_2144.
  L-Glutamate 5-semialdehyde <=> L-Glutamate. L-Glutamate 5-semialdehyde + NAD+ + H2O <=> L-Glutamate + NADH + H+ (R00245, EC 1.2.1.88). Catalysed by 1-pyrroline-5-carboxylate dehydrogenase: EAT1b_0999.
  3'-Phosphoadenylyl sulfate <=> Adenylyl sulfate. 3'-Phosphoadenylyl sulfate + H2O <=> Adenylyl sulfate + Orthophosphate (R00508, EC 3.1.3.7). Catalysed by bifunctional oligoribonuclease and PAP phosphatase NrnA: EAT1b_0676.
  Lactose <=> Lactose 6'-phosphate. Protein N(pi)-phospho-L-histidine + Lactose <=> Protein histidine + Lactose 6'-phosphate (R04393, EC 2.7.1.207). Catalysed by lactose PTS system EIIA component: EAT1b_1052; lactose PTS system EIICB component: EAT1b_1051.
  Lactose 6'-phosphate <=> D-Galactose 6-phosphate. Lactose 6'-phosphate + H2O <=> beta-D-Glucose + D-Galactose 6-phosphate (R03256, EC 3.2.1.85). Catalysed by 6-phospho-beta-galactosidase: EAT1b_1050.
  D-Galactose 6-phosphate <=> D-Tagatose 6-phosphate (R03240, EC 5.3.1.26). Catalysed by galactose-6-phosphate isomerase: EAT1b_1047, EAT1b_1048.
  Raffinose <=> Melibiose. Raffinose + H2O <=> Melibiose + D-Fructose (R02410, EC 3.2.1.26). Catalysed by beta-fructofuranosidase: EAT1b_0192, EAT1b_1274.
  Stachyose <=> D-Gal alpha 1->6D-Gal alpha 1->6D-Glucose. Stachyose + H2O <=> D-Gal alpha 1->6D-Gal alpha 1->6D-Glucose + D-Fructose (R03635, EC 3.2.1.26). Catalysed by beta-fructofuranosidase: EAT1b_0192, EAT1b_1274.
  sn-Glycerol 3-phosphate <=> Glycerone phosphate. sn-Glycerol 3-phosphate + NAD+ <=> Glycerone phosphate + NADH + H+ (R00842, EC 1.1.1.94). Catalysed by glycerol-3-phosphate dehydrogenase (NAD(P)+): EAT1b_2989.
  sn-Glycerol 3-phosphate <=> Glycerone phosphate. sn-Glycerol 3-phosphate + NADP+ <=> Glycerone phosphate + NADPH + H+ (R00844, EC 1.1.1.94). Catalysed by glycerol-3-phosphate dehydrogenase (NAD(P)+): EAT1b_2989.
  sn-Glycerol 3-phosphate <=> Glycerol. ATP + Glycerol <=> ADP + sn-Glycerol 3-phosphate (R00847, EC 2.7.1.30). Catalysed by glycerol kinase: EAT1b_0887.
  sn-Glycerol 3-phosphate <=> Glycerone phosphate. sn-Glycerol 3-phosphate + FAD <=> Glycerone phosphate + FADH2 (R00848, EC 1.1.5.3). Catalysed by glycerol-3-phosphate dehydrogenase: EAT1b_1352.
  sn-Glycerol 3-phosphate <=> 1-Acyl-sn-glycerol 3-phosphate. Acyl phosphate + sn-Glycerol 3-phosphate <=> 1-Acyl-sn-glycerol 3-phosphate + Orthophosphate (R12241, EC 2.3.1.275). Catalysed by acyl phosphate:glycerol-3-phosphate acyltransferase: EAT1b_0386, EAT1b_1460.
  1,2-Diacyl-sn-glycerol <=> Phosphatidate. ATP + 1,2-Diacyl-sn-glycerol <=> ADP + Phosphatidate (R02240, EC 2.7.1.107). Catalysed by diacylglycerol kinase (ATP): EAT1b_0991.
  Diglucosyldiacylglycerol <=> Glycerophosphoglycoglycerolipid. Phosphatidylglycerol + Diglucosyldiacylglycerol <=> 1,2-Diacyl-sn-glycerol + Glycerophosphoglycoglycerolipid (R05081, EC 2.7.8.20). Catalysed by lipoteichoic acid synthase: EAT1b_0549, EAT1b_1580.
  alpha-Kojibiosyldiacylglycerol <=> Glycerophosphoglycoglycerolipid. Phosphatidylglycerol + alpha-Kojibiosyldiacylglycerol <=> 1,2-Diacyl-sn-glycerol + Glycerophosphoglycoglycerolipid (R10849, EC 2.7.8.20). Catalysed by lipoteichoic acid synthase: EAT1b_0549, EAT1b_1580.
  N-Acetyl-D-glucosamine 6-phosphate <=> D-Glucosamine 6-phosphate. N-Acetyl-D-glucosamine 6-phosphate + H2O <=> D-Glucosamine 6-phosphate + Acetate (R02059, EC 3.5.1.25). Catalysed by N-acetylglucosamine-6-phosphate deacetylase: EAT1b_2254.
  N-Acetyl-D-glucosamine 6-phosphate <=> N-Acetyl-D-mannosamine 6-phosphate (R02087, EC 5.1.3.9). Catalysed by N-acylglucosamine-6-phosphate 2-epimerase: EAT1b_1285.
  N-Acetyl-D-glucosamine 6-phosphate <=> N-Acetylmuramic acid 6-phosphate. (R)-Lactate + N-Acetyl-D-glucosamine 6-phosphate <=> N-Acetylmuramic acid 6-phosphate + H2O (R08555, EC 4.2.1.126). Catalysed by N-acetylmuramic acid 6-phosphate etherase: EAT1b_1393.
  3-(Methylthio)propanoate <=> 1,2-Dihydroxy-5-(methylthio)pent-1-en-3-one. 1,2-Dihydroxy-5-(methylthio)pent-1-en-3-one + Oxygen <=> 3-(Methylthio)propanoate + Formate + CO (R07363, EC 1.13.11.53). Catalysed by 1,2-dihydroxy-3-keto-5-methylthiopentene dioxygenase: EAT1b_1439.
  CDP-diacylglycerol <=> Phosphatidylglycerophosphate. CDP-diacylglycerol + sn-Glycerol 3-phosphate <=> CMP + Phosphatidylglycerophosphate (R01801, EC 2.7.8.5). Catalysed by CDP-diacylglycerol---glycerol-3-phosphate 3-phosphatidyltransferase: EAT1b_0431.
  Cardiolipin <=> Phosphatidylglycerol. 2 Phosphatidylglycerol <=> Cardiolipin + Glycerol (R07390, EC 2.7.8.-). Catalysed by cardiolipin synthase A/B: EAT1b_0172, EAT1b_0266, EAT1b_1387, EAT1b_2748.
  D-Glucose 6-phosphate <=> D-Glucose. ATP + D-Glucose <=> ADP + D-Glucose 6-phosphate (R00299, EC 2.7.1.2). Catalysed by glucokinase: EAT1b_0550.
  D-Glucose 6-phosphate <=> D-Fructose 6-phosphate (R00771, EC 5.3.1.9). Catalysed by glucose-6-phosphate isomerase: EAT1b_0746.
  Cys-Gly <=> Glycine + L-Cysteine. Cys-Gly + H2O <=> L-Cysteine + Glycine (R00899, EC 3.4.11.1). Catalysed by leucyl aminopeptidase: EAT1b_0763.
  R-S-Cysteinylglycine <=> S-Substituted L-cysteine. R-S-Cysteinylglycine + H2O <=> S-Substituted L-cysteine + Glycine (R04951, EC 3.4.11.1). Catalysed by leucyl aminopeptidase: EAT1b_0763.
  Glutathione disulfide <=> Glutathione. 2 Glutathione + NADP+ <=> Glutathione disulfide + NADPH + H+ (R00115, EC 1.8.1.7). Catalysed by glutathione reductase (NADPH): EAT1b_2623.
  Glutathione disulfide <=> Glutathione. Hydrogen peroxide + 2 Glutathione <=> Glutathione disulfide + 2 H2O (R00274, EC 1.11.1.9). Catalysed by glutathione peroxidase: EAT1b_2564.
  L-Asparagine <=> L-Aspartate. ATP + L-Aspartate + Ammonia <=> AMP + Diphosphate + L-Asparagine (R00483, EC 6.3.1.1). Catalysed by aspartate--ammonia ligase: EAT1b_2325.
  L-Asparagine <=> L-Aspartate. L-Asparagine + H2O <=> L-Aspartate + Ammonia (R00485, EC 3.5.1.1). Catalysed by L-asparaginase: EAT1b_2982.
  ITP <=> IMP. ITP + H2O <=> IMP + Diphosphate (R00720, EC 3.6.1.66). Catalysed by XTP/dITP diphosphohydrolase: EAT1b_2634.
  ITP <=> IDP. ATP + IDP <=> ADP + ITP (R00722, EC 2.7.4.6). Catalysed by nucleoside-diphosphate kinase: EAT1b_2996.
  Ethanol <=> Acetaldehyde. Ethanol + NAD+ <=> Acetaldehyde + NADH + H+ (R00754, EC 1.1.1.1). Catalysed by acetaldehyde dehydrogenase / alcohol dehydrogenase: EAT1b_0155; alcohol dehydrogenase, propanol-preferring: EAT1b_1799.
  D-Ribose <=> D-Ribose 5-phosphate. ATP + D-Ribose <=> ADP + D-Ribose 5-phosphate (R01051, EC 2.7.1.15). Catalysed by ribokinase: EAT1b_1519.
  ADP-ribose <=> D-Ribose 5-phosphate. ADP-ribose + H2O <=> AMP + D-Ribose 5-phosphate (R01054, EC 3.6.1.13, 3.6.1.-). Catalysed by ADP-ribose diphosphatase: EAT1b_0457.
  Butanal <=> Butanoyl-CoA. Butanal + CoA + NAD+ <=> Butanoyl-CoA + NADH + H+ (R01172, EC 1.2.1.10). Catalysed by acetaldehyde dehydrogenase / alcohol dehydrogenase: EAT1b_0155.
  Butanoylphosphate <=> Butanoyl-CoA. Butanoyl-CoA + Orthophosphate <=> CoA + Butanoylphosphate (R01174, EC 2.3.1.19). Catalysed by phosphate butyryltransferase: EAT1b_0511.
  Acyl-[acyl-carrier protein] <=> trans-2,3-Dehydroacyl-[acyl-carrier protein]. Acyl-[acyl-carrier protein] + NADP+ <=> trans-2,3-Dehydroacyl-[acyl-carrier protein] + NADPH + H+ (R01404, EC 1.3.1.10). Catalysed by enoyl-[acyl-carrier protein] reductase I: EAT1b_2757.
  Cob(I)alamin <=> Cobamide coenzyme. ATP + Cob(I)alamin <=> Triphosphate + Cobamide coenzyme (R01492, EC 2.5.1.17). Catalysed by cob(I)alamin adenosyltransferase: EAT1b_0437.
  Deoxycytidine <=> dCMP. dCMP + H2O <=> Deoxycytidine + Orthophosphate (R01664, EC 3.1.3.5). Catalysed by 5'-nucleotidase: EAT1b_0790.
  Deoxycytidine <=> dCMP. ATP + Deoxycytidine <=> ADP + dCMP (R01666, EC 2.7.1.74). Catalysed by deoxyadenosine/deoxycytidine kinase: EAT1b_1714.
  Butanoylphosphate <=> Butanoic acid. ATP + Butanoic acid <=> ADP + Butanoylphosphate (R01688, EC 2.7.2.7). Catalysed by butyrate kinase: EAT1b_0509.
  (R)-S-Lactoylglutathione <=> (R)-Lactate. (R)-S-Lactoylglutathione + H2O <=> Glutathione + (R)-Lactate (R01736, EC 3.1.2.6). Catalysed by hydroxyacylglutathione hydrolase: EAT1b_0254, EAT1b_0547, EAT1b_2316, EAT1b_2529.
  Imidazole-4-acetaldehyde <=> Imidazole-4-acetate. Imidazole-4-acetaldehyde + NAD+ + H2O <=> Imidazole-4-acetate + NADH + H+ (R04065, EC 1.2.1.3). Catalysed by aldehyde dehydrogenase (NAD+): EAT1b_1538, EAT1b_2338.
  N-Methylhistamine <=> Methylimidazole acetaldehyde. N-Methylhistamine + H2O + Oxygen <=> Methylimidazole acetaldehyde + Ammonia + Hydrogen peroxide (R04674, EC 1.4.3.4). Catalysed by monoamine oxidase: EAT1b_2144.
  D-Mannitol 1-phosphate <=> D-Fructose 6-phosphate. D-Mannitol 1-phosphate + NAD+ <=> D-Fructose 6-phosphate + NADH + H+ (R00758, EC 1.1.1.17). Catalysed by mannitol-1-phosphate 5-dehydrogenase: EAT1b_2204.
  (S)-Lactaldehyde <=> Methylglyoxal. (S)-Lactaldehyde + NADP+ <=> Methylglyoxal + NADPH + H+ (R02260, EC 1.1.1.283). Catalysed by methylglyoxal/glyoxal reductase: EAT1b_0765.
  (S)-Lactaldehyde <=> Methylglyoxal. (S)-Lactaldehyde + NAD+ <=> Methylglyoxal + NADH + H+ (R10715, EC 1.1.1.6). Catalysed by glycerol dehydrogenase: EAT1b_1857.
  Nicotinamide-beta-riboside <=> Nicotinamide. Nicotinamide-beta-riboside + Orthophosphate <=> Nicotinamide + alpha-D-Ribose 1-phosphate (R02294, EC 2.4.2.1). Catalysed by purine-nucleoside phosphorylase: EAT1b_0450; purine-nucleoside phosphorylase: EAT1b_2336.
  Nicotinamide-beta-riboside <=> Nicotinamide D-ribonucleotide. Nicotinamide D-ribonucleotide + H2O <=> Nicotinamide-beta-riboside + Orthophosphate (R02323, EC 3.1.3.5). Catalysed by 5'-nucleotidase: EAT1b_0790.
  Nicotinamide D-ribonucleotide <=> NAD+. ATP + Nicotinamide D-ribonucleotide <=> Diphosphate + NAD+ (R00137, EC 2.7.7.18). Catalysed by nicotinate-nucleotide adenylyltransferase: EAT1b_2519.
  Deoxycytidine <=> Deoxyuridine. Deoxycytidine + H2O <=> Deoxyuridine + Ammonia (R02485, EC 3.5.4.5). Catalysed by cytidine deaminase: EAT1b_1231, EAT1b_2389.
  Deoxyuridine <=> dUMP. ATP + Deoxyuridine <=> ADP + dUMP (R02099, EC 2.7.1.21). Catalysed by thymidine kinase: EAT1b_1339.
  Deoxyuridine <=> dUMP. dUMP + H2O <=> Deoxyuridine + Orthophosphate (R02102, EC 3.1.3.5). Catalysed by 5'-nucleotidase: EAT1b_0790.
  Deoxyuridine <=> Uracil. Deoxyuridine + Orthophosphate <=> Uracil + 2-Deoxy-D-ribose 1-phosphate (R02484, EC 2.4.2.2, 2.4.2.1). Catalysed by pyrimidine-nucleoside phosphorylase: EAT1b_0449; purine-nucleoside phosphorylase: EAT1b_0450; purine-nucleoside phosphorylase: EAT1b_2336.
  (R)-S-Lactoylglutathione <=> Methylglyoxal. (R)-S-Lactoylglutathione <=> Glutathione + Methylglyoxal (R02530, EC 4.4.1.5). Catalysed by lactoylglutathione lyase: EAT1b_0455, EAT1b_1578.
  Mannitol <=> D-Mannitol 1-phosphate. Protein N(pi)-phospho-L-histidine + Mannitol <=> Protein histidine + D-Mannitol 1-phosphate (R02704, EC 2.7.1.197). Catalysed by mannitol PTS system EIIA component: EAT1b_2203; mannitol PTS system EIICBA or EIICB component: EAT1b_2202.
  beta-D-Fructose 6-phosphate <=> alpha-D-Glucose 6-phosphate. alpha-D-Glucose 6-phosphate <=> beta-D-Fructose 6-phosphate (R02740, EC 5.3.1.9). Catalysed by glucose-6-phosphate isomerase: EAT1b_0746.
  2-Deoxy-D-ribose 1-phosphate <=> 2-Deoxy-D-ribose 5-phosphate (R02749, EC 5.4.2.7). Catalysed by phosphopentomutase: EAT1b_0451.
  2-Deoxy-D-ribose 5-phosphate <=> D-Glyceraldehyde 3-phosphate. 2-Deoxy-D-ribose 5-phosphate <=> D-Glyceraldehyde 3-phosphate + Acetaldehyde (R01066, EC 4.1.2.4). Catalysed by deoxyribose-phosphate aldolase: EAT1b_0606.
  2-Deoxy-D-ribose 5-phosphate <=> Deoxyribose. 2-Deoxy-D-ribose 5-phosphate + ADP <=> Deoxyribose + ATP (R02750, EC 2.7.1.15). Catalysed by ribokinase: EAT1b_1519.
  3-Oxoacyl-[acyl-carrier protein] <=> (3R)-3-Hydroxyacyl-[acyl-carrier protein]. (3R)-3-Hydroxyacyl-[acyl-carrier protein] + NADP+ <=> 3-Oxoacyl-[acyl-carrier protein] + NADPH + H+ (R02767, EC 1.1.1.100). Catalysed by 3-oxoacyl-[acyl-carrier protein] reductase: EAT1b_0434, EAT1b_0681, EAT1b_1301, EAT1b_2885.
  (3R)-3-Hydroxyacyl-[acyl-carrier protein] <=> trans-2,3-Dehydroacyl-[acyl-carrier protein]. (3R)-3-Hydroxyacyl-[acyl-carrier protein] <=> trans-2,3-Dehydroacyl-[acyl-carrier protein] + H2O (R10208, EC 4.2.1.59). Catalysed by 3-hydroxyacyl-[acyl-carrier-protein] dehydratase: EAT1b_1292.
  UDP-N-acetylmuramoyl-L-alanine <=> UDP-N-acetylmuramoyl-L-alanyl-D-glutamate. ATP + UDP-N-acetylmuramoyl-L-alanine + D-Glutamate <=> ADP + Orthophosphate + UDP-N-acetylmuramoyl-L-alanyl-D-glutamate (R02783, EC 6.3.2.9). Catalysed by UDP-N-acetylmuramoylalanine--D-glutamate ligase: EAT1b_2836.
  UDP-N-acetylmuramoyl-L-alanyl-gamma-D-glutamyl-L-lysine <=> UDPMurNAc(oyl-L-Ala-D-gamma-Glu-L-Lys-D-Ala-D-Ala). ATP + UDP-N-acetylmuramoyl-L-alanyl-gamma-D-glutamyl-L-lysine + D-Alanyl-D-alanine <=> ADP + Orthophosphate + UDPMurNAc(oyl-L-Ala-D-gamma-Glu-L-Lys-D-Ala-D-Ala) (R04573, EC 6.3.2.10). Catalysed by UDP-N-acetylmuramoyl-tripeptide--D-alanyl-D-alanine ligase: EAT1b_2834.
  UDPMurNAc(oyl-L-Ala-D-gamma-Glu-L-Lys-D-Ala-D-Ala) <=> MurAc(oyl-L-Ala-D-gamma-Glu-L-Lys-D-Ala-D-Ala)-diphospho-undecaprenol. UDPMurNAc(oyl-L-Ala-D-gamma-Glu-L-Lys-D-Ala-D-Ala) + di-trans,poly-cis-Undecaprenyl phosphate <=> UMP + MurAc(oyl-L-Ala-D-gamma-Glu-L-Lys-D-Ala-D-Ala)-diphospho-undecaprenol (R05629, EC 2.7.8.13). Catalysed by phospho-N-acetylmuramoyl-pentapeptide-transferase: EAT1b_2835.
  MurAc(oyl-L-Ala-D-gamma-Glu-L-Lys-D-Ala-D-Ala)-diphospho-undecaprenol <=> Undecaprenyl-diphospho-N-acetylmuramoyl-(N-acetylglucosamine)-L-alanyl-gamma-D-glutamyl-L-lysyl-D-alanyl-D-alanine. MurAc(oyl-L-Ala-D-gamma-Glu-L-Lys-D-Ala-D-Ala)-diphospho-undecaprenol + UDP-N-acetyl-alpha-D-glucosamine <=> Undecaprenyl-diphospho-N-acetylmuramoyl-(N-acetylglucosamine)-L-alanyl-gamma-D-glutamyl-L-lysyl-D-alanyl-D-alanine + UDP (R05662, EC 2.4.1.227). Catalysed by UDP-N-acetylglucosamine--N-acetylmuramyl-(pentapeptide) pyrophosphoryl-undecaprenol N-acetylglucosamine transferase: EAT1b_2837.
  Undecaprenyl-diphospho-N-acetylmuramoyl-(N-acetylglucosamine)-L-alanyl-D-isoglutaminyl-L-lysyl-D-alanyl-D-alanine <=> Undecaprenyl-diphospho-N-acetylmuramoyl-(N-acetylglucosamine)-L-alanyl-D-isoglutaminyl-L-lysyl-(glycyl)-D-alanyl-D-alanine. Glycyl-tRNA(Gly) + Undecaprenyl-diphospho-N-acetylmuramoyl-(N-acetylglucosamine)-L-alanyl-D-isoglutaminyl-L-lysyl-D-alanyl-D-alanine <=> tRNA(Gly) + Undecaprenyl-diphospho-N-acetylmuramoyl-(N-acetylglucosamine)-L-alanyl-D-isoglutaminyl-L-lysyl-(glycyl)-D-alanyl-D-alanine (R08776, EC 2.3.2.16). Catalysed by peptidoglycan pentaglycine glycine transferase (the first glycine): EAT1b_2964.
  XTP <=> Xanthosine 5'-phosphate. XTP + H2O <=> Xanthosine 5'-phosphate + Diphosphate (R02720, EC 3.6.1.66). Catalysed by XTP/dITP diphosphohydrolase: EAT1b_2634.
  5-Hydroxyindoleacetaldehyde <=> Serotonin. Serotonin + H2O + Oxygen <=> 5-Hydroxyindoleacetaldehyde + Ammonia + Hydrogen peroxide (R02908, EC 1.4.3.4). Catalysed by monoamine oxidase: EAT1b_2144.
  Pantetheine <=> Pantetheine 4'-phosphate. ATP + Pantetheine <=> ADP + Pantetheine 4'-phosphate (R02971, EC 2.7.1.33). Catalysed by type III pantothenate kinase: EAT1b_1675.
  3-Mercaptolactate <=> Mercaptopyruvate. 3-Mercaptolactate + NAD+ <=> Mercaptopyruvate + NADH + H+ (R03104, EC 1.1.1.27). Catalysed by L-lactate dehydrogenase: EAT1b_0554, EAT1b_0796.
  UDP-N-acetylmuramoyl-L-alanine <=> UDP-N-acetylmuramate. ATP + UDP-N-acetylmuramate + L-Alanine <=> ADP + Orthophosphate + UDP-N-acetylmuramoyl-L-alanine (R03193, EC 6.3.2.8). Catalysed by UDP-N-acetylmuramate--alanine ligase: EAT1b_0705.
  4-Trimethylammoniobutanal <=> 4-Trimethylammoniobutanoate. 4-Trimethylammoniobutanal + NAD+ + H2O <=> 4-Trimethylammoniobutanoate + NADH + H+ (R03283, EC 1.2.1.3). Catalysed by aldehyde dehydrogenase (NAD+): EAT1b_1538, EAT1b_2338.
  2-Carboxy-2,5-dihydro-5-oxofuran-2-acetate <=> 2-Oxo-2,3-dihydrofuran-5-acetate. 2-Carboxy-2,5-dihydro-5-oxofuran-2-acetate <=> 2-Oxo-2,3-dihydrofuran-5-acetate + CO2 (R03470, EC 4.1.1.44). Catalysed by 4-carboxymuconolactone decarboxylase: EAT1b_0229.
  2',3'-Cyclic AMP <=> 3'-AMP. 2',3'-Cyclic AMP + H2O <=> 3'-AMP (R03537, EC 3.1.4.16). Catalysed by 2',3'-cyclic-nucleotide 2'-phosphodiesterase / 3'-nucleotidase: EAT1b_0825; 2',3'-cyclic-nucleotide 2'-phosphodiesterase: EAT1b_0427.
  3'-AMP <=> Adenosine. 3'-AMP + H2O <=> Adenosine + Orthophosphate (R01562, EC 3.1.3.6). Catalysed by 2',3'-cyclic-nucleotide 2'-phosphodiesterase / 3'-nucleotidase: EAT1b_0825.
  2',3'-Cyclic UMP <=> 3'-UMP. 2',3'-Cyclic UMP + H2O <=> 3'-UMP (R03538, EC 3.1.4.16). Catalysed by 2',3'-cyclic-nucleotide 2'-phosphodiesterase / 3'-nucleotidase: EAT1b_0825; 2',3'-cyclic-nucleotide 2'-phosphodiesterase: EAT1b_0427.
  3'-UMP <=> Uridine. 3'-UMP + H2O <=> Uridine + Orthophosphate (R01877, EC 3.1.3.6). Catalysed by 2',3'-cyclic-nucleotide 2'-phosphodiesterase / 3'-nucleotidase: EAT1b_0825.
  Carbamate <=> Carbamoyl phosphate. ATP + Carbamate <=> ADP + Carbamoyl phosphate (R01395, EC 2.7.2.2, 6.3.5.5). Catalysed by carbamate kinase: EAT1b_1474; carbamoyl-phosphate synthase large subunit: EAT1b_2069, EAT1b_2855; carbamoyl-phosphate synthase small subunit: EAT1b_2068, EAT1b_2854.
  D-Allose 6-phosphate <=> D-Allulose 6-phosphate (R09030, EC 5.3.1.6). Catalysed by ribose 5-phosphate isomerase B: EAT1b_1334.
  L-Selenocysteine <=> L-Alanine + Hydrogen selenide. L-Selenocysteine + Reduced acceptor <=> Hydrogen selenide + L-Alanine + Acceptor (R03599, EC 4.4.1.16). Catalysed by cysteine desulfurase / selenocysteine lyase: EAT1b_0803.
  Aminoacetone <=> Methylglyoxal. Aminoacetone + H2O + Oxygen <=> Methylglyoxal + Ammonia + Hydrogen peroxide (R02529, EC 1.4.3.4). Catalysed by monoamine oxidase: EAT1b_2144.
  Phylloquinone <=> Phylloquinol. Phylloquinone + NADH + H+ <=> Phylloquinol + NAD+ (R03816, EC 1.6.5.2). Catalysed by NAD(P)H dehydrogenase (quinone): EAT1b_1246.
  Glutaminyl-tRNA <=> L-Glutamyl-tRNA(Gln). Glutaminyl-tRNA + L-Glutamate + Orthophosphate + ADP <=> L-Glutamyl-tRNA(Gln) + L-Glutamine + ATP + H2O (R03905, EC 6.3.5.7). Catalysed by aspartyl-tRNA(Asn)/glutamyl-tRNA(Gln) amidotransferase subunit A: EAT1b_0993; aspartyl-tRNA(Asn)/glutamyl-tRNA(Gln) amidotransferase subunit B: EAT1b_0992; aspartyl-tRNA(Asn)/glutamyl-tRNA(Gln) amidotransferase subunit C: EAT1b_0994.
  L-Glutamyl-tRNA(Gln) <=> L-Glutamate. ATP + L-Glutamate + tRNA(Gln) <=> AMP + Diphosphate + L-Glutamyl-tRNA(Gln) (R03651, EC 6.1.1.24). Catalysed by nondiscriminating glutamyl-tRNA synthetase: EAT1b_1656.
  2',3'-Cyclic CMP <=> 3'-CMP. 2',3'-Cyclic CMP + H2O <=> 3'-CMP (R03929, EC 3.1.4.16). Catalysed by 2',3'-cyclic-nucleotide 2'-phosphodiesterase / 3'-nucleotidase: EAT1b_0825; 2',3'-cyclic-nucleotide 2'-phosphodiesterase: EAT1b_0427.
  3'-CMP <=> Cytidine. 3'-CMP + H2O <=> Cytidine + Orthophosphate (R02370, EC 3.1.3.6). Catalysed by 2',3'-cyclic-nucleotide 2'-phosphodiesterase / 3'-nucleotidase: EAT1b_0825.
  2-Methylbut-2-enoyl-CoA <=> (S)-2-Methylbutanoyl-CoA. (S)-2-Methylbutanoyl-CoA + Acceptor <=> 2-Methylbut-2-enoyl-CoA + Reduced acceptor (R03172, EC 1.3.8.1). Catalysed by butyryl-CoA dehydrogenase: EAT1b_0815.
  5-Hydroxyindoleacetaldehyde <=> 5-Hydroxyindoleacetate. 5-Hydroxyindoleacetaldehyde + NAD+ + H2O <=> 5-Hydroxyindoleacetate + H+ + NADH (R04903, EC 1.2.1.3). Catalysed by aldehyde dehydrogenase (NAD+): EAT1b_1538, EAT1b_2338.
  5-Hydroxykynurenamine <=> 4,6-Dihydroxyquinoline. 5-Hydroxykynurenamine + H2O + Oxygen <=> 4,6-Dihydroxyquinoline + Ammonia + Hydrogen peroxide + H2O (R04908, EC 1.4.3.4). Catalysed by monoamine oxidase: EAT1b_2144.
  L-Selenocystathionine <=> Selenohomocysteine. L-Selenocystathionine + H2O <=> Selenohomocysteine + Ammonia + Pyruvate (R04941, EC 4.4.1.13). Catalysed by cysteine-S-conjugate beta-lyase: EAT1b_0284.
  L-Selenomethionine <=> Selenomethionyl-tRNA(Met). ATP + L-Selenomethionine + tRNA(Met) <=> AMP + Diphosphate + Selenomethionyl-tRNA(Met) (R04773, EC 6.1.1.10). Catalysed by methionyl-tRNA synthetase: EAT1b_0416, EAT1b_1697.
  2',3'-Cyclic GMP <=> Guanosine 3'-phosphate. 2',3'-Cyclic GMP + H2O <=> Guanosine 3'-phosphate (R05135, EC 3.1.4.16). Catalysed by 2',3'-cyclic-nucleotide 2'-phosphodiesterase / 3'-nucleotidase: EAT1b_0825; 2',3'-cyclic-nucleotide 2'-phosphodiesterase: EAT1b_0427.
  Guanosine 3'-phosphate <=> Guanosine. Guanosine 3'-phosphate + H2O <=> Guanosine + Orthophosphate (R02148, EC 3.1.3.6). Catalysed by 2',3'-cyclic-nucleotide 2'-phosphodiesterase / 3'-nucleotidase: EAT1b_0825.
  trans-3-Chloroacrylic acid <=> trans-3-Chloroallyl aldehyde. trans-3-Chloroallyl aldehyde + H2O <=> trans-3-Chloroacrylic acid + 2 H+ (R05237, EC 1.2.1.3). Catalysed by aldehyde dehydrogenase (NAD+): EAT1b_1538, EAT1b_2338.
  trans-3-Chloroallyl aldehyde <=> trans-3-Chloro-2-propene-1-ol. trans-3-Chloro-2-propene-1-ol + NAD+ <=> trans-3-Chloroallyl aldehyde + NADH + H+ (R05233, EC 1.1.1.1). Catalysed by acetaldehyde dehydrogenase / alcohol dehydrogenase: EAT1b_0155; alcohol dehydrogenase, propanol-preferring: EAT1b_1799.
  cis-3-Chloroacrylic acid <=> cis-3-Chloroallyl aldehyde. cis-3-Chloroallyl aldehyde + H2O <=> cis-3-Chloroacrylic acid + 2 H+ (R05238, EC 1.2.1.3). Catalysed by aldehyde dehydrogenase (NAD+): EAT1b_1538, EAT1b_2338.
  cis-3-Chloroallyl aldehyde <=> cis-3-Chloro-2-propene-1-ol. cis-3-Chloro-2-propene-1-ol + NAD+ <=> cis-3-Chloroallyl aldehyde + NADH + H+ (R05234, EC 1.1.1.1). Catalysed by acetaldehyde dehydrogenase / alcohol dehydrogenase: EAT1b_0155; alcohol dehydrogenase, propanol-preferring: EAT1b_1799.
  Chloroacetic acid <=> Chloroacetaldehyde. Chloroacetaldehyde + NAD+ + H2O <=> Chloroacetic acid + NADH + H+ (R05286, EC 1.2.1.3). Catalysed by aldehyde dehydrogenase (NAD+): EAT1b_1538, EAT1b_2338.
  Chloroacetic acid <=> Glycolate. Chloroacetic acid + H2O <=> Glycolate + Hydrochloric acid (R05287, EC 3.8.1.2). Catalysed by 2-haloacid dehalogenase: EAT1b_1237, EAT1b_1536.
  4-Chlorocatechol <=> 5-Chloro-2-hydroxymuconic semialdehyde. 4-Chlorocatechol + Oxygen <=> 5-Chloro-2-hydroxymuconic semialdehyde (R05406, EC 1.13.11.2). Catalysed by catechol 2,3-dioxygenase: EAT1b_1952.
  (R)-Lipoate <=> Lipoyl-AMP. ATP + (R)-Lipoate <=> Diphosphate + Lipoyl-AMP (R07770, EC 6.3.1.20). Catalysed by lipoate---protein ligase: EAT1b_2467.
  scyllo-Inositol <=> 2,4,6/3,5-Pentahydroxycyclohexanone. scyllo-Inositol + NADP+ <=> 2,4,6/3,5-Pentahydroxycyclohexanone + NADPH + H+ (R09954, EC 1.1.1.-). Catalysed by scyllo-inositol 2-dehydrogenase (NADP+): EAT1b_0228.
  Linamarin <=> Acetone cyanohydrin. Linamarin + H2O <=> Acetone cyanohydrin + beta-D-Glucose (R10040, EC 3.2.1.21). Catalysed by beta-glucosidase: EAT1b_1776; beta-glucosidase: EAT1b_2183.
  Maltose 6'-phosphate <=> Maltose. Maltose 6'-phosphate + H2O <=> Maltose + Orthophosphate (R10486, EC 3.1.3.90). Catalysed by maltose 6'-phosphate phosphatase: EAT1b_1983, EAT1b_2197.
  Propane-1,2-diol <=> Hydroxyacetone. Propane-1,2-diol + NAD+ <=> Hydroxyacetone + NADH + H+ (R10717, EC 1.1.1.6). Catalysed by glycerol dehydrogenase: EAT1b_1857.
  (S)-2-Aminobutanoate <=> 2-Oxobutanoate. (S)-2-Aminobutanoate + 2-Oxoglutarate <=> 2-Oxobutanoate + L-Glutamate (R10991, EC 2.6.1.42). Catalysed by branched-chain amino acid aminotransferase: EAT1b_2265.
  (S)-2-Aminobutanoate <=> gamma-L-Glutamyl-L-2-aminobutyrate. ATP + L-Glutamate + (S)-2-Aminobutanoate <=> ADP + Orthophosphate + gamma-L-Glutamyl-L-2-aminobutyrate (R10993, EC 6.3.2.2). Catalysed by glutamate---cysteine ligase: EAT1b_1422.
  (R)-Lipoate <=> Enzyme N6-(lipoyl)lysine. ATP + (R)-Lipoate + [Lipoyl-carrier protein]-L-lysine <=> Protein N6-(lipoyl)lysine + AMP + Diphosphate (R11143, EC 6.3.1.20). Catalysed by lipoate---protein ligase: EAT1b_2467.
  Isomaltose <=> D-Glucose. Isomaltose + H2O <=> alpha-D-Glucose + D-Glucose (R01718, EC 3.2.1.10). Catalysed by oligo-1,6-glucosidase: EAT1b_1266, EAT1b_1941.
  Acyl-[acyl-carrier protein] <=> Acyl phosphate. Acyl-[acyl-carrier protein] + Orthophosphate <=> Acyl phosphate + Acyl-carrier protein (R12240, EC 2.3.1.274). Catalysed by phosphate acyltransferase: EAT1b_2883.
  (R)-Lipoate <=> Lipoylprotein. ATP + (R)-Lipoate + Glycine cleavage system H <=> Lipoylprotein + AMP + Diphosphate (R12433, EC 6.3.1.20). Catalysed by lipoate---protein ligase: EAT1b_2467.
  Dihydrolipoate <=> Dihydrolipoyl-AMP. ATP + Dihydrolipoate <=> Dihydrolipoyl-AMP + Diphosphate (R12434). Catalysed by lipoate---protein ligase: EAT1b_2467.
  Daidzin <=> Daidzein. Daidzin + H2O <=> Daidzein + beta-D-Glucose (R13051, EC 3.2.1.21). Catalysed by beta-glucosidase: EAT1b_1776; beta-glucosidase: EAT1b_2183.
  Acyl-[acyl-carrier protein] + Malonyl-[acyl-carrier protein] <=> 3-Oxoacyl-[acyl-carrier protein] + CO2 + Acyl-carrier protein (R02768, EC 2.3.1.179). Catalysed by 3-oxoacyl-[acyl-carrier-protein] synthase II: EAT1b_2732.

## Other genes on the map
  EAT1b_1315: ATP synthase F0, A subunit [K02108]
  EAT1b_1313: ATP synthase F0, B subunit [K02109]
  EAT1b_1314: ATP synthase F0, C subunit [K02110]
  EAT1b_1311: ATP synthase F1, alpha subunit [K02111; EC 7.1.2.2, 7.2.2.1]
  EAT1b_1309: ATP synthase F1, beta subunit [K02112; EC 7.1.2.2, 7.2.2.1]
  EAT1b_1312: ATP synthase F1, delta subunit [K02113]
  EAT1b_1308: ATP synthase F1, epsilon subunit [K02114]
  EAT1b_1310: ATP synthase F1, gamma subunit [K02115]
  EAT1b_2341: cytochrome c oxidase subunit I [K02274; EC 7.1.1.9]
  EAT1b_2810: cytochrome c oxidase, subunit I [K02274; EC 7.1.1.9]
  EAT1b_2340: cytochrome c oxidase subunit II [K02275; EC 7.1.1.9]
  EAT1b_2809: cytochrome c oxidase, subunit II [K02275; EC 7.1.1.9]
  EAT1b_2811: Cytochrome-c oxidase [K02276; EC 7.1.1.9]
  EAT1b_2812: cytochrome C oxidase subunit IV [K02277; EC 7.1.1.9]
  EAT1b_2255: glucosamine-6-phosphate isomerase [K02564; EC 3.5.99.6]
  EAT1b_0694: glycosyl transferase family 51 [K03693]
  EAT1b_0770: NADH dehydrogenase (ubiquinone) [K03885; EC 1.6.5.9]
  EAT1b_0779: FAD-dependent pyridine nucleotide-disulphide oxidoreductase [K03885; EC 1.6.5.9]
  EAT1b_3004: Rieske (2Fe-2S) domain protein [K03886; EC 7.1.1.8]
  EAT1b_3005: Cytochrome b/b6 domain protein [K03887; EC 7.1.1.8]
  EAT1b_3006: cytochrome c class I [K03888; EC 7.1.1.8]
  EAT1b_3028: Peptidoglycan glycosyltransferase [K05366; EC 2.4.99.28, 3.4.16.4]
  EAT1b_0311: peptidase S11 D-alanyl-D-alanine carboxypeptidase 1 [K07258; EC 3.4.16.4]
  EAT1b_1716: peptidase S11 D-alanyl-D-alanine carboxypeptidase 1 [K07258; EC 3.4.16.4]
  EAT1b_0387: peptidase M15B and M15C DD-carboxypeptidase VanY/endolysin [K07260; EC 3.4.17.14]
  EAT1b_1854: peptidase M15B and M15C DD-carboxypeptidase VanY/endolysin [K07260; EC 3.4.17.14]
  EAT1b_2833: Peptidoglycan glycosyltransferase [K08724]
  EAT1b_2163: phytoene desaturase [K10210; EC 1.14.99.44]
  EAT1b_2493: phytoene desaturase [K10210; EC 1.14.99.44]
  EAT1b_1946: DoxX family protein [K16937; EC 1.8.5.2]
  EAT1b_2432: glycosyl transferase family 51 [K18770; EC 2.4.99.28, 3.4.16.4]
  EAT1b_0565: penicillin-binding protein transpeptidase [K21465]

## Modules complete in this genome
  Cysteine biosynthesis, serine => cysteine (M00021)
  Shikimate pathway, phosphoenolpyruvate + erythrose-4P => chorismate (M00022)
  Tryptophan biosynthesis, chorismate => tryptophan (M00023)
  Riboflavin biosynthesis, plants and bacteria, GTP => riboflavin/FMN/FAD (M00125)
  Histidine biosynthesis, PRPP => histidine (M00026)
  Ornithine biosynthesis, glutamate => ornithine (M00028)
  De novo purine biosynthesis, PRPP + glutamine => IMP (M00048)
  Adenine ribonucleotide biosynthesis, IMP => ADP,ATP (M00049)
  Guanine ribonucleotide biosynthesis, IMP => GDP,GTP (M00050)
  Pyrimidine ribonucleotide biosynthesis, UMP => UDP/UTP,CDP/CTP (M00052)
  Deoxyribonucleotide biosynthesis, ADP/GDP/CDP/UDP => dATP/dGTP/dCTP/dUTP (M00053)
  Methionine salvage pathway (M00034)
  beta-Oxidation, acyl-CoA synthesis (M00086)
  Polyamine biosynthesis, arginine => agmatine => putrescine => spermidine (M00133)
  GABA biosynthesis, eukaryotes, putrescine => GABA (M00135)
  C1-unit interconversion, prokaryotes (M00140)
  Citrate cycle, first carbon oxidation, oxaloacetate => 2-oxoglutarate (M00010)
  Citrate cycle, second carbon oxidation, 2-oxoglutarate => oxaloacetate (M00011)
  Glyoxylate cycle (M00012)
  Glycolysis, core module involving three-carbon compounds (M00002)
  PRPP biosynthesis, ribose-5P => PRPP (M00005)
  NAD biosynthesis, aspartate => quinolinate => NAD (M00115)
  Pantothenate biosynthesis, valine/L-aspartate => pantothenate (M00119)
  Pentose phosphate pathway, non-oxidative phase, fructose-6P => ribose-5P (M00007)
  Citrate cycle (TCA cycle, Krebs cycle) (M00009)
  Coenzyme A biosynthesis, pantothenate => CoA (M00120)
  Cytochrome bc1 complex respiratory unit (M00151)
  Cytochrome c oxidase, prokaryotes (M00155)
  UDP-Glc biosynthesis, Glc => UDP-Glc (M00549)
  Glycine cleavage system (M00621)
  F-type ATPase, prokaryotes and chloroplasts (M00157)
  Phosphate acetyltransferase-acetate kinase pathway, acetyl-CoA => acetate (M00579)
  Fatty acid biosynthesis, initiation (M00082)
  Fatty acid biosynthesis, elongation (M00083)
  Pyruvate oxidation, pyruvate => acetyl-CoA (M00307)
  Cysteine biosynthesis, methionine => cysteine (M00609)
  Phosphatidylethanolamine (PE) biosynthesis, PA => PS => PE (M00093)
  Arginine biosynthesis, ornithine => arginine (M00844)
  Glycogen biosynthesis, glucose-1P => glycogen/starch (M00854)
  Lipoic acid biosynthesis, animals and bacteria, octanoyl-ACP => dihydrolipoyl-H => dihydrolipoyl-E2 (M00883)
  Molybdenum cofactor biosynthesis, GTP => molybdenum cofactor (M00880)
  UDP-L-FucNAc biosynthesis, UDP-GlcNAc => UDP-L-FucNAc (M00923)
  Proline degradation, proline => glutamate (M00970)
  Proline metabolism (M00972)
  Heme biosynthesis, bacteria, glutamyl-tRNA => coproporphyrin III => heme (M00926)
  UDP-GlcNAc biosynthesis, prokaryotes, Fru-6P => UDP-GlcNAc (M00909)
  Pyridoxal phosphate biosynthesis, R5P + glyceraldehyde-3P + glutamine => pyridoxal-P (M00916)
  Thiamine salvage pathway, HMP/HET => TMP (M00899)
  UDP-MurNAc biosynthesis, Fru-6P => UDP-MurNAc (M00995)
  PreQ1 biosynthesis, GTP => 7-Aminomethyl-7-deazaguanine (M00988)
  UDP-GlcA/GalA biosynthesis, UDP-Glc => UDP-GlcA => UDP-GalA (M00999)
  UDP-ManNAcA biosynthesis, UDP-GlcNAc => UDP-ManNAcA (M01014)

## Related pathways
  Glycolysis / Gluconeogenesis; Citrate cycle (TCA cycle); Pentose phosphate pathway; Pentose and glucuronate interconversions; Fructose and mannose metabolism; Galactose metabolism; Ascorbate and aldarate metabolism; Fatty acid biosynthesis; Fatty acid degradation; Ubiquinone and other terpenoid-quinone biosynthesis; Oxidative phosphorylation; Arginine biosynthesis; Purine metabolism; Pyrimidine metabolism; Alanine, aspartate and glutamate metabolism; Glycine, serine and threonine metabolism; Monobactam biosynthesis; Cysteine and methionine metabolism; Valine, leucine and isoleucine degradation; Valine, leucine and isoleucine biosynthesis; Lysine biosynthesis; Lysine degradation; Arginine and proline metabolism; Histidine metabolism; Tyrosine metabolism; Phenylalanine metabolism; Chlorocyclohexane and chlorobenzene degradation; Benzoate degradation; Tryptophan metabolism; Phenylalanine, tyrosine and tryptophan biosynthesis; Novobiocin biosynthesis; beta-Alanine metabolism; Taurine and hypotaurine metabolism; Selenocompound metabolism; Cyanoamino acid metabolism; D-Amino acid metabolism; Glutathione metabolism; Starch and sucrose metabolism; Amino sugar and nucleotide sugar metabolism; Streptomycin biosynthesis; Polyketide sugar unit biosynthesis; Acarbose and validamycin biosynthesis; O-Antigen nucleotide sugar biosynthesis; O-Antigen repeat unit biosynthesis; Exopolysaccharide biosynthesis; Peptidoglycan biosynthesis; Teichoic acid biosynthesis; Glycerolipid metabolism; Inositol phosphate metabolism; Glycerophospholipid metabolism; alpha-Linolenic acid metabolism; Pyruvate metabolism; Xylene degradation; Chloroalkane and chloroalkene degradation; Naphthalene degradation; Aminobenzoate degradation; Glyoxylate and dicarboxylate metabolism; Propanoate metabolism; Styrene degradation; Butanoate metabolism; One carbon pool by folate; Methane metabolism; Carbon fixation by Calvin cycle; Other carbon fixation pathways; Thiamine metabolism; Riboflavin metabolism; Vitamin B6 metabolism; Nicotinate and nicotinamide metabolism; Pantothenate and CoA biosynthesis; Biotin metabolism; Lipoic acid metabolism; Folate biosynthesis; Porphyrin metabolism; Terpenoid backbone biosynthesis; Carotenoid biosynthesis; Pinene, camphor and geraniol degradation; Nitrogen metabolism; Sulfur metabolism; Degradation of flavonoids; Biosynthesis of various antibiotics; Biosynthesis of various plant secondary metabolites
